# Sulfur cycle - Cryptococcus deneoformans JEC21
KEGG pathway cne01320
Organism: Cryptococcus deneoformans JEC21 (Eukaryotes > Fungi > Basidiomycetes > Tremellomycetes)
Genes are placed on KEGG's reference pathway by orthology. The organism may not use every step.
Class: Pathway map

Assimilatory sulfate reduction, sulfate => H2S (module M00176, complete in this genome):
1) Sulfate => Adenylyl sulfate. ATP + Sulfate <=> Diphosphate + Adenylyl sulfate (R00529, EC 2.7.7.4). Catalysed by sulfate adenylyltransferase: CNI03560.
2) Adenylyl sulfate => 3'-Phosphoadenylyl sulfate. ATP + Adenylyl sulfate <=> ADP + 3'-Phosphoadenylyl sulfate (R00509, EC 2.7.1.25). Catalysed by adenylylsulfate kinase: CNE03380.
3) 3'-Phosphoadenylyl sulfate => Sulfite. Thioredoxin + 3'-Phosphoadenylyl sulfate <=> Thioredoxin disulfide + Sulfite + Adenosine 3',5'-bisphosphate (R02021, EC 1.8.4.8). Catalysed by phosphoadenosine phosphosulfate reductase: CNB03860.
4) Sulfite => Hydrogen sulfide. Hydrogen sulfide + 3 NADP+ + 3 H2O <=> Sulfite + 3 NADPH + 3 H+ (R00858, EC 1.8.1.2). Catalysed by sulfite reductase (NADPH) flavoprotein alpha-component: CNG03990; sulfite reductase (NADPH) hemoprotein beta-component: CNL05500.

Further reactions:
  Hydrogen sulfide => L-Cysteine. O-Acetyl-L-serine + Hydrogen sulfide <=> L-Cysteine + Acetate (R00897, EC 2.5.1.47). Catalysed by cysteine synthase: CNH02520, CNL05880.

Modules complete in this genome:
  Assimilatory sulfate reduction, sulfate => H2S (M00176)
